One subsystem of 1127122.3 (emmamglass/PATHGENN), a genome-scale metabolic model of Helicobacter pylori XZ274: 18 reactions and 23 genes.
The model file names no subsystems; reactions are grouped by the subsystem or pathway that their identifiers have in BiGG, VMH, KEGG or MetaCyc, so a group may be only a fragment of its pathway.
Identifiers like hey:MWE_0199 are KEGG genes, often of other species, which seem to stand in for this genome's matching genes.

1. L-Serine hydro-lyase (deaminating), EC 4.3.1.17
   L-Serine <-> Dehydroalanine + H2O  (cytosol)
   Genes: hey:MWE_0199

2. 5-Methylthio-5-deoxy-D-ribose-1-phosphate ketol-isomerase, EC 5.3.1.23
   methylthioribose-1-phosphate <-> methylthioribulose-1-phosphate  (cytosol)
   Genes: aae:aq_2114

3. Serine Acetyltransferase, EC 2.3.1.30
   Acetyl-CoA + L-Serine <-> CoA + O-Acetyl-L-serine  (cytosol)
   Genes: hpz:HPKB_1146

4. Cysteine Synthase, EC 2.5.1.47, 2.5.1.65
   H2S + O-Acetyl-L-serine -> Acetate + L-Cysteine  (cytosol)
   Genes: hpye:HPOKI154_00620

5. CGT, EC 2.6.1.1, 2.6.1.3
   Mercaptopyruvate + L-Glutamate <-> 2-Oxoglutarate + L-Cysteine  (cytosol)
   Genes: hey:MWE_0835

6. L-Cysteate:2-oxoglutarate aminotransferase, EC 2.6.1.1
   L-Cysteate + 2-Oxoglutarate <-> 3-Sulfopyruvate + L-Glutamate  (cytosol)
   Genes: hey:MWE_0835

7. 3-Sulfino-L-Alanine:2-Oxoglutarate Aminotransferase, EC 2.6.1.1
   3-Sulfinoalanine + 2-Oxoglutarate <-> 3-Sulfinopyruvate + L-Glutamate  (cytosol)
   Genes: hey:MWE_0835

8. L-Cysteine Hydrogen-Sulfide-Lyase (Deaminating; Pyruvate-Forming), EC 4.1.99.1, 4.4.1.1, 4.4.1.28
   H2O + L-Cysteine -> NH3 + Pyruvate + H+ + H2S  (cytosol)
   Genes: hey:MWE_0167

9. L-Cystine L-Cysteine-Lyase (Deaminating), EC 4.4.1.1, 4.4.1.8
   L-Cystine + H2O <-> Thiocysteine + NH3 + Pyruvate  (cytosol)
   Genes: hey:MWE_0167

10. Beta-cystathionase, EC 4.4.1.8
   (2R)-2-azaniumyl-4-{[(2R)-2-azaniumyl-2-carboxylatoethyl]sulfanyl}butanoate + H2O -> NH3 + Pyruvate + Homocysteine  (cytosol)
   Genes: hey:MWE_0167

11. 5-Methyltetrahydrofolate:L-homocysteine S-methyltransferase, EC 2.1.1.13
   Homocysteine + 5-Methyltetrahydrofolate <-> L-Methionine + Tetrahydrofolate  (cytosol)
   Genes: daa:AKL17_2636

12. Methionine Adenosyltransferase, EC 2.5.1.6
   H2O + ATP + L-Methionine -> Phosphate + PPi + S-Adenosyl-L-methionine + H+  (cytosol)
   Genes: hef:HPF16_0203

13. DNA (cytosine-5-)-methyltransferase, EC 2.1.1.37
   S-Adenosyl-L-methionine + DNA cytosine <-> S-Adenosyl-homocysteine + DNA 5-methylcytosine + H+  (cytosol)
   Genes: gle:CJD39_08640 or aarg:Aargi30884_20100 or hey:MWE_0552 or hey:MWE_0079 or hey:MWE_1305 or sgq:SGLAD_v1c04160 or hex:HPF57_0711 or hcn:HPB14_00245 or leq:BCB68_09495 or mbh:MMB_0688 or ank:AnaeK_3948 or hey:MWE_0082

14. S-Adenosyl-L-homocysteine homocysteinylribohydrolase, EC 3.2.2.9
   H2O + S-Adenosyl-homocysteine <-> S-Ribosylhomocysteine + Adenine  (cytosol)
   Genes: hey:MWE_0186

15. 5'-methylthioadenosine nucleosidase, EC 3.2.2.16, 3.2.2.9
   5-Methylthioadenosine + H2O <-> 5-Methylthio-D-ribose + Adenine  (cytosol)
   Genes: hey:MWE_0186

16. S-(5-deoxy-D-ribos-5-yl)-L-homocysteine homocysteine-lyase[(4S)-4,5-dihydroxypentan-2,3-dione-forming], EC 4.4.1.21
   S-Ribosylhomocysteine -> N-(3-Oxododecanoyl)homoserine lactone + Homocysteine  (cytosol)
   Genes: hey:MWE_0168

17. Putrescine Aminopropyltransferase, EC 2.5.1.16
   S-Adenosylmethioninamine + Putrescine <-> Spermidine + H+ + 5-Methylthioadenosine  (cytosol)
   Genes: hey:MWE_0606

18. S-Adenosylmethioninamine:Spermidine 3-Aminopropyltransferase, EC 2.5.1.16, 2.5.1.22
   Spermine + H+ + 5-Methylthioadenosine <-> Spermidine + S-Adenosylmethioninamine  (cytosol)
   Genes: hey:MWE_0606

Genes: gle:CJD39_08640, aarg:Aargi30884_20100, hey:MWE_0552, hey:MWE_0079, hey:MWE_1305, sgq:SGLAD_v1c04160, hex:HPF57_0711, hcn:HPB14_00245, leq:BCB68_09495, mbh:MMB_0688, ank:AnaeK_3948, hey:MWE_0082, hey:MWE_0199, hey:MWE_0186, hey:MWE_0606, hpye:HPOKI154_00620, daa:AKL17_2636, aae:aq_2114, hef:HPF16_0203, hey:MWE_0168, hpz:HPKB_1146, hey:MWE_0835, hey:MWE_0167

Subsystem: Cysteine and methionine metabolism